One subsystem of Model Exported from COBRA Toolbox (Ampholyt/ppa-yli-comparison), a genome-scale metabolic model of Yarrowia lipolytica CLIB122: 86 reactions and 55 genes.

- H2O + 3',5'-cyclic dAMP → H+_p+1 + dAMP in the cytoplasm. 3',5'-cyclic-nucleotide phosphodiesterase, encoded by YALI0A08041g.
- H+_p+1 + H2O + AMP → ammonium + IMP in the cytoplasm. adenosine monophosphate deaminase, encoded by YALI0E11495g.
- H2O + IMP → phosphate + inosine in the cytoplasm. 5'-nucleotidase (IMP), encoded by YALI0E11913g.
- phosphate + inosine ⇌ hypoxanthine + alpha-D-ribose 1-phosphate in the cytoplasm. inosine phosphorylase, encoded by YALI0F30129g.
- PRPP + hypoxanthine → IMP + diphosphate in the cytoplasm. hypoxanthine phosphoribosyltransferase (Hypoxanthine), encoded by YALI0E16753g.
- IMP + GTP + L-aspartate → 2 H+_p+1 + phosphate + adenylo-succinate + GDP in the cytoplasm. adenylosuccinate synthase, encoded by YALI0E28963g.
- H2O + allantoin ⇌ H+_p+1 + allantoate in the cytoplasm. allantoinase, encoded by YALI0F23243g.
- H2O + P(1),P(4)-bis(5'-adenosyl) tetraphosphate ⇌ 2 H+_p+1 + 2 ADP in the cytoplasm. Ap4A hydrolase, encoded by YALI0E32736g.
- H+_p+1 + ATP + ADP → phosphate + P(1),P(4)-bis(5'-adenosyl) tetraphosphate in the cytoplasm. ATP adenylyltransferase, encoded by YALI0F30349g.
- H+_p+1 + ADP + GTP → phosphate + P1-(5'-adenosyl),P4-(5'-guanosyl) tetraphosphate in the cytoplasm. ATP adenylyltransferase, encoded by YALI0F30349g.
- H+_p+1 + GTP + GDP → phosphate + P(1),P(4)-bis(5'-guanosyl) tetraphosphate in the cytoplasm. ATP adenylyltransferase, encoded by YALI0F30349g.
- H+_p+1 + H2O + guanine → ammonium + 9H-xanthine in the cytoplasm. guanine deaminase, encoded by YALI0E25740g.
- phosphate + xanthosine ⇌ 9H-xanthine + alpha-D-ribose 1-phosphate in the cytoplasm. purine-nucleoside phosphorylase (xanthosine), encoded by YALI0F30129g.
- PRPP + 9H-xanthine → diphosphate + xanthosine-5-phosphate in the cytoplasm. xanthine phosphoribosyltransferase, encoded by YALI0E16753g.
- H2O + L-glutamine + ATP + xanthosine-5-phosphate → 2 H+_p+1 + L-glutamate + AMP + GMP + diphosphate in the cytoplasm. GMP synthase, encoded by YALI0B16104g.
- ATP + L-aspartate + phosphoribosyl-carboxy-aminoimidazole ⇌ H+_p+1 + phosphate + ADP + 5'-phosphoribosyl-4-(N-succinocarboxamide)-5-aminoimidazole in the cytoplasm. phosphoribosyl amino imidazolesuccinocarbozamide synthetase, encoded by YALI0E33033g.
- 5'-phosphoribosyl-4-(N-succinocarboxamide)-5-aminoimidazole → AICAR + fumarate in the cytoplasm. adenylosuccinate lyase (AICAR), encoded by YALI0B17402g.
- AICAR + 10-formyl-THF ⇌ THF + phosphoribosyl-formamido-carboxamide in the cytoplasm. phosphoribosylaminoimidazolecarboxamide formyltransferase, encoded by YALI0D24409g.
- phosphoribosyl-formamido-carboxamide ⇌ H2O + IMP in the cytoplasm. inosine monophosphate cyclohydrolase, encoded by YALI0D24409g.
- H2O + IMP + NAD → H+_p+1 + NADH + xanthosine-5-phosphate in the cytoplasm. IMP dehydrogenase, encoded by YALI0D21530g.
- H2O + xanthosine-5-phosphate → phosphate + xanthosine in the cytoplasm. 5'-nucleotidase (XMP), encoded by YALI0A08217g or YALI0C19866g.
- adenylo-succinate ⇌ AMP + fumarate in the cytoplasm. adenylosuccinate lyase, encoded by YALI0B17402g.
- GMP + ATP ⇌ ADP + GDP in the cytoplasm. guanylate kinase, encoded by YALI0C16434g.
- GMP + dATP ⇌ GDP + dADP in the cytoplasm. guanylate kinase (GMP:dATP), encoded by YALI0C16434g.
- ATP + dADP ⇌ ADP + dATP in the cytoplasm. nucleoside diphosphate kinase, encoded by YALI0F09229g.
- dAMP + ATP ⇌ ADP + dADP in the cytoplasm. deoxyadenylate kinase, encoded by YALI0F09339g.
- H2O + GMP → phosphate + guanosine in the cytoplasm. 5'-nucleotidase (GMP), encoded by YALI0A08217g or YALI0C19866g.
- guanosine → D-ribose + guanine in the cytoplasm. gnnuc, encoded by YALI0F03597g.
- PRPP + guanine → GMP + diphosphate in the cytoplasm. guanine phosphoribosyltransferase, encoded by YALI0E16753g.
- phosphate + 2'-deoxyguanosine ⇌ 2-deoxy-D-ribofuranose 1-phosphate + guanine in the cytoplasm. purine-nucleoside phosphorylase (deoxyguanosine), encoded by YALI0F30129g.
- phosphate + 2'-deoxyadenosine ⇌ adenine + 2-deoxy-D-ribofuranose 1-phosphate in the cytoplasm. purine-nucleoside phosphorylase (deoxyadenosine), encoded by YALI0F30129g.
- adenine + PRPP → AMP + diphosphate in the cytoplasm. adenine phosphoribosyltransferase, encoded by YALI0D05797g.
- phosphate + adenosine ⇌ adenine + alpha-D-ribose 1-phosphate in the cytoplasm. purine-nucleoside phosphorylase (adenosine), encoded by YALI0F30129g.
- alpha-D-ribose 1-phosphate ⇌ ribose-5-phosphate in the cytoplasm. phosphopentomutase, encoded by YALI0E02244g or YALI0E02090g.
- ATP + ribose-5-phosphate → H+_p+1 + AMP + PRPP in the cytoplasm. phosphoribosylpyrophosphate synthetase, encoded by (YALI0B00836g and YALI0E32351g) or (YALI0B00836g and YALI0F25047g).
- H2O + L-glutamine + PRPP → L-glutamate + diphosphate + 5-phosphoribosylamine in the cytoplasm. phosphoribosylpyrophosphate amidotransferase, encoded by YALI0B15304g.
- ATP + L-glycine + 5-phosphoribosylamine → H+_p+1 + phosphate + ADP + 5-phospho-ribosyl-glycineamide in the cytoplasm. phosphoribosylglycinamidine synthetase, encoded by YALI0F21010g.
- 10-formyl-THF + 5-phospho-ribosyl-glycineamide → H+_p+1 + 5'-phosphoribosyl-N-formylglycineamide + THF in the cytoplasm. glycinamide ribotide transformylase, encoded by YALI0D03069g.
- H2O + L-glutamine + ATP + 5'-phosphoribosyl-N-formylglycineamide → H+_p+1 + phosphate + L-glutamate + ADP + 5'-phosphoribosyl-N-formylglycineamidine in the cytoplasm. 5'-phosphoribosylformyl glycinamidine synthetase, encoded by YALI0F30019g.
- ATP + 5'-phosphoribosyl-N-formylglycineamidine → 2 H+_p+1 + phosphate + ADP + 5'-phosphoribosyl-5-aminoimidazole in the cytoplasm. phopshoribosylaminoimidazole synthetase, encoded by YALI0F21010g.
- H2O + CO2 + ATP + 5'-phosphoribosyl-5-aminoimidazole → H+_p+1 + phosphate + ADP + phosphoribosyl-carboxy-aminoimidazole in the cytoplasm. phosphoribosylaminoimidazole-carboxylase, encoded by YALI0B23188g.
- formate + ATP + 5-phospho-ribosyl-glycineamide → phosphate + ADP + 5'-phosphoribosyl-N-formylglycineamide in the cytoplasm. glycinamide ribonucleotide transformylase, encoded by YALI0B23188g.
- phosphate + guanosine ⇌ guanine + alpha-D-ribose 1-phosphate in the cytoplasm. guanosine phosphorylase, encoded by YALI0F30129g.
- phosphate + 2'-deoxyinosine ⇌ 2-deoxy-D-ribofuranose 1-phosphate + hypoxanthine in the cytoplasm. purine-nucleoside phosphorylase (deoxyinosine), encoded by YALI0F30129g.
- H2O + NAD + 9H-xanthine → H+_p+1 + NADH + urate in the cytoplasm. xanthine dehydrogenase, encoded by YALI0A06974g.
- H2O + oxygen + urate → hydrogen peroxide + 5-hydroxyisourate in the cytoplasm. urate oxidase, encoded by YALI0F09251g.
- H2O + 5-hydroxyisourate → OHCU in the cytoplasm. hydroxyisourate hydrolase, encoded by YALI0F22605g.
- OHCU ⇌ CO2 + allantoin in the cytoplasm. OHCU decarboxylase, encoded by YALI0A01111g.
- H2O + allantoate ⇌ urea + ureidoglycolic acid in the cytoplasm. allantoate amidinohydrolase, encoded by YALI0D18337g.
- ureidoglycolic acid → glyoxylate + urea in the cytoplasm. ureidoglycolate hydrolase, encoded by YALI0F06710g.
- H2O + dAMP → phosphate + 2'-deoxyadenosine in the cytoplasm. 5'-nucleotidase (dAMP), encoded by YALI0A08217g or YALI0C19866g.
- H2O + 3',5'-cyclic IMP → H+_p+1 + IMP in the cytoplasm. 3',5'-cyclic-nucleotide phosphodiesterase, encoded by YALI0A08041g.
- H2O + 3',5'-cyclic CMP → H+_p+1 + CMP in the cytoplasm. 3',5'-cyclic-nucleotide phosphodiesterase, encoded by YALI0A08041g.
- 8-amino-7-oxononanoate + S-adenosyl-L-methionine ⇌ 7,8-diaminononanoate + S-adenosyl-4-methylthio-2-oxobutanoate in the cytoplasm. adenosylmethionine-8-amino-7-oxononanoate transaminase, encoded by YALI0A08734g or YALI0C05709g.
- ATP → 3',5'-cyclic AMP + diphosphate in the cytoplasm. adenylate cyclase, encoded by YALI0B18759g.
- H2O + 3',5'-cyclic AMP → H+_p+1 + AMP in the cytoplasm. 3',5'-cyclic-nucleotide phosphodiesterase, encoded by YALI0E32527g or YALI0A08041g.
- AMP + ATP ⇌ 2 ADP in the cytoplasm. adenylate kinase, encoded by YALI0B00704g.
- ATP + AMP ⇌ 2 ADP in the cytoplasm. adenylate kinase, encoded by YALI0F26521g.
- AMP + GTP ⇌ ADP + GDP in the cytoplasm. adenylate kinase (GTP), encoded by YALI0F26521g.
- H2O + NAD → H+_p+1 + ADP-ribose + nicotinamide in the cytoplasm. NAD nucleosidase nuclear, encoded by YALI0D20724g or YALI0D02145g or YALI0F11583g.
- H2O + ADP → H+_p+1 + phosphate + AMP in the cytoplasm. nucleoside diphosphatase, encoded by YALI0C19712g.
- H2O + GDP → H+_p+1 + phosphate + GMP in the cytoplasm. nucleoside diphosphatase, encoded by YALI0C19712g.
- ATP + GDP ⇌ ADP + GTP in the cytoplasm. nucleoside diphosphate kinase, encoded by YALI0F09229g.
- ATP + dIDP ⇌ ADP + dITP in the cytoplasm. nucleoside diphosphate kinase, encoded by YALI0F09229g.
- H2O + dITP → H+_p+1 + diphosphate + 2'-deoxyinosine-5-phosphate in the cytoplasm. 2'-Deoxyinosine-5'-triphosphate pyrophosphohydrolase, encoded by YALI0B22924g.
- H2O + GTP → H+_p+1 + phosphate + GDP in the cytoplasm. nucleoside triphosphatase, encoded by YALI0C19712g.
- phosphate + adenosine ⇌ adenine + alpha-D-ribose 1-phosphate in the cytoplasm. purine-nucleoside phosphorylase (adenosine), encoded by YALI0F30129g.
- phosphate + guanosine ⇌ alpha-D-ribose 1-phosphate + guanine in the cytoplasm. guanosine phosphorylase, encoded by YALI0F30129g.
- ATP + TRX1 → H2O + dATP + TRX1-disulphide in the cytoplasm. ribonucleoside-triphosphate reductase (ATP), encoded by YALI0F01496g.
- GTP + TRX1 → H2O + TRX1-disulphide + dGTP in the cytoplasm. ribonucleoside-triphosphate reductase (GTP), encoded by YALI0F01496g.
- ATP + dGDP ⇌ ADP + dGTP in the cytoplasm. nucleoside diphosphate kinase, encoded by YALI0F09229g.
- H2O + dGTP → H+_p+1 + diphosphate + dGMP in the cytoplasm. 2'-Deoxyguanosine 5'-triphosphate diphosphohydrolase, encoded by YALI0B22924g.
- ATP + dGMP ⇌ ADP + dGDP in the cytoplasm. deoxyguanylate kinase (dGMP:ATP), encoded by YALI0C16434g.
- H2O + dGMP → phosphate + 2'-deoxyguanosine in the cytoplasm. 5'-nucleotidase (dGMP), encoded by YALI0A08217g or YALI0C19866g.
- ADP + TRX1 → H2O + dADP + TRX1-disulphide in the cytoplasm. ribonucleotide reductase, encoded by YALI0D03333g or YALI0F31735g or YALI0B03630g.
- GDP + TRX1 → H2O + dGDP + TRX1-disulphide in the cytoplasm. ribonucleotide reductase, encoded by YALI0D03333g or YALI0F31735g or YALI0B03630g.
- H2O + AMP → phosphate + adenosine in the cytoplasm. 5'-nucleotidase (AMP), encoded by YALI0A08217g or YALI0C19866g.
- ATP + adenosine → H+_p+1 + AMP + ADP in the cytoplasm. adenosine kinase, encoded by YALI0F23463g.
- H2O + ADP-ribose → 2 H+_p+1 + AMP + ribose-5-phosphate in the cytoplasm. ADP-ribose ribophosphohydrolase, encoded by YALI0F26125g.
- H2O + GTP → H+_p+1 + GMP + diphosphate in the cytoplasm. GTP diphosphohydrolase (diphosphate-forming);, encoded by YALI0B22924g.
- H2O + GTP → H+_p+1 + 3',5'-cyclic GMP + diphosphate in the cytoplasm. GTP diphosphate-lyase (cyclizing; 3',5'-cyclic-GMP-forming), encoded by YALI0B18759g.
- H2O + 3',5'-cyclic GMP → H+_p+1 + GMP in the cytoplasm. 3',5'-cyclic-nucleotide phosphodiesterase, encoded by YALI0A08041g.
- H2O + IDP → H+_p+1 + phosphate + IMP in the cytoplasm. nucleoside diphosphatase, encoded by YALI0C19712g.
- ATP + IDP ⇌ ADP + ITP in the cytoplasm. nucleoside diphosphate kinase, encoded by YALI0F09229g.
- H2O + ITP → H+_p+1 + phosphate + IDP in the cytoplasm. nucleoside triphosphatase, encoded by YALI0C19712g.
- H2O + ITP → H+_p+1 + IMP + diphosphate in the cytoplasm. Inosine 5'-triphosphate pyrophosphohydrolase, encoded by YALI0B22924g.

Genes: YALI0E32527g, YALI0A08041g, YALI0E11913g, YALI0F30019g, YALI0D05797g, YALI0F23463g, YALI0E11495g, YALI0A08734g, YALI0C05709g, YALI0B18759g, YALI0B00704g, YALI0F26521g, YALI0B17402g, YALI0E28963g, YALI0D18337g, YALI0F23243g, YALI0E32736g, YALI0F30349g, YALI0C16434g, YALI0D03069g, YALI0B16104g, YALI0F03597g, YALI0E25740g, YALI0E16753g, YALI0D21530g, YALI0D24409g, YALI0D20724g, YALI0D02145g, YALI0F11583g, YALI0C19712g, YALI0F09229g, YALI0F21010g, YALI0E02244g, YALI0E02090g, YALI0E33033g, YALI0B23188g, YALI0B15304g, YALI0B00836g, YALI0E32351g, YALI0F25047g, YALI0F30129g, YALI0F01496g, YALI0D03333g, YALI0F31735g, YALI0B03630g, YALI0F06710g, YALI0A08217g, YALI0C19866g, YALI0F09339g, YALI0F26125g, YALI0B22924g, YALI0A06974g, YALI0F09251g, YALI0F22605g, YALI0A01111g

Subsystem: Purine metabolism